Path2Models BMID000000141713: Glutathione metabolism
Organism: Ureaplasma urealyticum serovar 10 (strain ATCC 33699 / Western)
3 reactions and 2 genes.
The model assigns no subsystems; reactions are grouped by the KEGG pathway of their KEGG reaction, so a group may be only a fragment of its pathway. Arrows are two-way because the pipeline did not curate directions.

1. glutathione:hydrogen-peroxide oxidoreductase (MNXR2828_i), EC 1.11.1.9
   hydrogen peroxide + 2 glutathione <=> glutathione disulfide(2-) + 2 H2O  (intracellular)
   Genes: UUR10_0288

2. L-cysteinylglycine dipeptidase (MNXR718_i), EC 3.4.11.1, 3.4.11.2, 3.4.11.23, 3.4.13.-, 3.4.13.18, 3.4.13.3
   H2O + L-cysteinylglycine <=> glycine + L-cysteine zwitterion  (intracellular)
   Genes: UUR10_0589

3. R04951 (MNXR15854_i), EC 3.4.11.1, 3.4.11.2, 3.4.11.23, 3.4.13.-
   H2O + R-S-Cysteinylglycine <=> S-alkyl-L-cysteine + glycine  (intracellular)
   Genes: UUR10_0589

Genes: UUR10_0288, UUR10_0589